peptidoglycan maturation (meso-diaminopimelate containing) in an organism or community that the file does not name
Subsystem of SRR22360821_bin.11 (ParkinsonLab/Chicken_microbiome), a genome-scale metabolic model of an organism or community that the file does not name. It holds 5 reactions and 2 genes.

1. murein D,D-carboxypeptidase (murein5p5p) (periplasm) (rxn08892_c0), EC 3.4.16.4
   H2O + two linked disacharide pentapeptide murein units (uncrosslinked, middle of chain) <=> D-Alanine + two linked disacharide pentapeptide and tetrapeptide murein units (uncrosslinked, middle of chain)  (cytosol)
   Genes: k141_114174_7508_5925 or k141_32710_3178_4788

2. murein D,D-carboxypeptidase (murein5px4p) (periplasm) (rxn08890_c0), EC 3.4.16.4
   D-Alanine + two disacharide linked murein units, tetrapeptide corsslinked tetrapeptide (A2pm->D-ala) (middle of chain) => H2O + two disacharide linked murein units, pentapeptide crosslinked tetrapeptide (A2pm->D-ala) (middle of chain)  (cytosol)
   Genes: k141_114174_7508_5925 or k141_32710_3178_4788

3. murein D,D-carboxypeptidase (murein5px4px4p) (periplasm) (rxn08891_c0), EC 3.4.16.4
   D-Alanine + three disacharide linked murein units (tetrapeptide crosslinked tetrapeptide (A2pm->D-ala) & tetrapeptide corsslinked tetrapeptide (A2pm->D-ala)) (middle of chain) => H2O + three disacharide linked murein units (pentapeptide crosslinked tetrapeptide (A2pm->D-ala) tetrapeptide corsslinked tetrapeptide (A2pm->D-ala)) (middle of chain)  (cytosol)
   Genes: k141_114174_7508_5925 or k141_32710_3178_4788

4. murein D,D-carboxypeptidase (murein5p4p) (periplasm) (rxn08893_c0), EC 3.4.16.4
   H2O + two linked disacharide pentapeptide and tetrapeptide murein units (uncrosslinked, middle of chain) <=> D-Alanine + two linked disacharide tetrapeptide murein units (uncrosslinked, middle of chain)  (cytosol)
   Genes: k141_114174_7508_5925 or k141_32710_3178_4788

5. murein D,D-carboxypeptidase (murein5p3p) (periplasm) (rxn08894_c0), EC 3.4.16.4
   H2O + two linked disacharide pentapeptide and tripeptide murein units (uncrosslinked, middle of chain) <=> D-Alanine + two linked disacharide tetrapeptide and tripeptide murein units (uncrosslinked, middle of chain)  (cytosol)
   Genes: k141_114174_7508_5925 or k141_32710_3178_4788

Genes: k141_114174_7508_5925, k141_32710_3178_4788